Ubiquinone and other terpenoid-quinone biosynthesis in an organism or community that the file does not name
Subsystem of Aliivibrio_sp_A31_bc75_testmultiplegenomes (TheMEMOLab/SalmonMicrobialGenomeAtlas_SMGA), a genome-scale metabolic model of an organism or community that the file does not name. It holds 22 reactions and 15 genes.

reaction | equation | compartment | EC | gene rule | PMID
2OMMBOX: oxidoreductase | 2-Octaprenyl-3-methyl-6-methoxy-1,4-benzoquinone + NADPH + O2 → H2O + NADP+ + 2-Octaprenyl-3-methyl-5-hydroxy-6-methoxy-1,4-benzoquinone | cytosol | - | Aliivibrio_sp._A31_bc75__testmultiplegenomes.RAST.CDS.1111 | -
DMQMT2: 3-demethylubiquinone-9 3-o-methyltransferase | S-Adenosyl-L-methionine + 2-Octaprenyl-3-methyl-5-hydroxy-6-methoxy-1,4-benzoquinone ⇌ S-Adenosyl-L-homocysteine + Ubiquinone-8 | cytosol | - | Aliivibrio_sp._A31_bc75__testmultiplegenomes.RAST.CDS.654 or Aliivibrio_sp._A31_bc75__testmultiplegenomes.RAST.CDS.654 | -
CHRPL: Chorismate pyruvate lyase | chorismate → 4-hydroxybenzoate + Pyruvate | cytosol | 4.1.3.40 | Aliivibrio_sp._A31_bc75__testmultiplegenomes.RAST.CDS.2009 | -
HBZOPT: Hydroxybenzoate octaprenyltransferase | 4-hydroxybenzoate + all-trans-Octaprenyl diphosphate → 3-Octaprenyl-4-hydroxybenzoate + Diphosphate | cytosol | 2.5.1.39 | Aliivibrio_sp._A31_bc75__testmultiplegenomes.RAST.CDS.2010 | -
OPHBDC: Octaprenyl-hydroxybenzoate decarboxylase | 3-Octaprenyl-4-hydroxybenzoate + H+ → 2-Octaprenylphenol + CO2 | cytosol | 4.1.1.98 | Aliivibrio_sp._A31_bc75__testmultiplegenomes.RAST.CDS.1824 | -
NOPHMO: R04987 | 2-Octaprenylphenol + H+ + NADPH + O2 → 2-Octaprenyl-6-hydroxyphenol + H2O + NADP+ | cytosol | - | Aliivibrio_sp._A31_bc75__testmultiplegenomes.RAST.CDS.2381 | -
OHPHM: 2-octaprenyl-6-hydroxyphenol methylase | 2-Octaprenyl-6-hydroxyphenol + S-Adenosyl-L-methionine → 2-Octaprenyl-6-methoxyphenol + S-Adenosyl-L-homocysteine + H+ | cytosol | 2.1.1.222 | Aliivibrio_sp._A31_bc75__testmultiplegenomes.RAST.CDS.654 or Aliivibrio_sp._A31_bc75__testmultiplegenomes.RAST.CDS.654 | -
OMPHHX3: 2-octaprenyl-6-methoxyphenol hydroxylase (anaerobic) | 2-Octaprenyl-6-methoxyphenol + 2 ATP + 3 H2O + NAD+ → 2-Octaprenyl-6-methoxy-1,4-benzoquinol + 2 ADP + 3 H+ + NADH + 2 phosphate | cytosol | - | - | -
OMBZLM: 2-Octaprenyl-6-methoxy-benzoquinol methylase | 2-Octaprenyl-6-methoxy-1,4-benzoquinol + S-Adenosyl-L-methionine → 2-Octaprenyl-3-methyl-6-methoxy- 1,4-benzoquinol + S-Adenosyl-L-homocysteine + H+ | cytosol | 2.1.1.201 | Aliivibrio_sp._A31_bc75__testmultiplegenomes.RAST.CDS.1837 | -
OMMBLHX3: 2-Octaprenyl-3-methyl-6-methoxy-1,4-benzoquinol hydroxylase (anaerobic) | 2-Octaprenyl-3-methyl-6-methoxy- 1,4-benzoquinol + 2 ATP + 3 H2O + NAD+ → 2-Octaprenyl-3-methyl-5-hydroxy-6-methoxy-1,4-benzoquinol + 2 ADP + 3 H+ + NADH + 2 phosphate | cytosol | - | - | -
DMQMT: 3-Dimethylubiquinonol 3-methyltransferase | 2-Octaprenyl-3-methyl-5-hydroxy-6-methoxy-1,4-benzoquinol + S-Adenosyl-L-methionine → S-Adenosyl-L-homocysteine + H+ + Ubiquinol-8 | cytosol | 2.1.1.64 | Aliivibrio_sp._A31_bc75__testmultiplegenomes.RAST.CDS.654 | -
R04989: rxn03396 | 2-Octaprenyl-6-methoxyphenol + NADPH + O2 → 2-Octaprenyl-6-methoxy-1,4-benzoquinone + H2O + H+ + NADP+ | cytosol | - | Aliivibrio_sp._A31_bc75__testmultiplegenomes.RAST.CDS.2380 | -
OPHHX3: 2-Octaprenylphenol hydroxylase (anaerobic) | 2-Octaprenylphenol + 2 ATP + 3 H2O + NAD+ → 2-Octaprenyl-6-hydroxyphenol + 2 ADP + 3 H+ + NADH + 2 phosphate | cytosol | - | - | -
ICHORS: isochorismate synthase | chorismate ⇌ Isochorismate | cytosol | 5.4.4.2 | Aliivibrio_sp._A31_bc75__testmultiplegenomes.RAST.CDS.28 or Aliivibrio_sp._A31_bc75__testmultiplegenomes.RAST.CDS.28 | -
SEPHCHS: 2-succinyl-5-enolpyruvyl-6-hydroxy-3-cyclohexene-1-carboxylic-acid synthase | 2-Oxoglutarate + H+ + Isochorismate → 2-Succinyl-5-enolpyruvyl-6-hydroxy-3-cyclohexene-1-carboxylate + CO2 | cytosol | - | Aliivibrio_sp._A31_bc75__testmultiplegenomes.RAST.CDS.29 | -
SHCHCS3: 2-succinyl-6-hydroxy-2,4-cyclohexadiene-1-carboxylate synthase | 2-Succinyl-5-enolpyruvyl-6-hydroxy-3-cyclohexene-1-carboxylate → 2-Succinyl-6-hydroxy-2,4-cyclohexadiene-1-carboxylate + Pyruvate | cytosol | 4.2.99.20 | Aliivibrio_sp._A31_bc75__testmultiplegenomes.RAST.CDS.30 | -
SUCBZS: O-succinylbenzoate-CoA synthase | 2-Succinyl-6-hydroxy-2,4-cyclohexadiene-1-carboxylate → H2O + o-Succinylbenzoate | cytosol | 4.2.1.113 | Aliivibrio_sp._A31_bc75__testmultiplegenomes.RAST.CDS.32 | -
SUCBZL: o-succinylbenzoate-CoA ligase | ATP + CoA + o-Succinylbenzoate → AMP + Diphosphate + O-Succinylbenzoyl-CoA | cytosol | 6.2.1.26 | Aliivibrio_sp._A31_bc75__testmultiplegenomes.RAST.CDS.33 | -
DHNAS: 1,4-dihydroxy-2-naphthoyl-CoA synthase | H+ + O-Succinylbenzoyl-CoA → 1,4-Dihydroxy-2-naphthoyl-CoA + H2O | cytosol | - | Aliivibrio_sp._A31_bc75__testmultiplegenomes.RAST.CDS.31 | -
NPHS: naphthoate synthase | O-Succinylbenzoyl-CoA → CoA + 1,4-Dihydroxy-2-naphthoate | cytosol | 4.1.3.36 | Aliivibrio_sp._A31_bc75__testmultiplegenomes.RAST.CDS.31 | -
DHNAOT4: 1,4-dihydroxy-2-naphthoate octaprenyltransferase | 1,4-Dihydroxy-2-naphthoate + H+ + all-trans-Octaprenyl diphosphate → 2-Demethylmenaquinol 8 + CO2 + Diphosphate | cytosol | 2.5.1.74 | Aliivibrio_sp._A31_bc75__testmultiplegenomes.RAST.CDS.1682 | -
AMMQLT8: S-adenosylmethione:2-demthylmenaquinole methyltransferase (menaquinone 8) | 2-Demethylmenaquinol 8 + S-Adenosyl-L-methionine → S-Adenosyl-L-homocysteine + H+ + Menaquinol 8 | cytosol | 2.1.1.163 | Aliivibrio_sp._A31_bc75__testmultiplegenomes.RAST.CDS.1837 | -

Genes: Aliivibrio_sp._A31_bc75__testmultiplegenomes.RAST.CDS.1111, Aliivibrio_sp._A31_bc75__testmultiplegenomes.RAST.CDS.1837, Aliivibrio_sp._A31_bc75__testmultiplegenomes.RAST.CDS.2009, Aliivibrio_sp._A31_bc75__testmultiplegenomes.RAST.CDS.1682, Aliivibrio_sp._A31_bc75__testmultiplegenomes.RAST.CDS.31, Aliivibrio_sp._A31_bc75__testmultiplegenomes.RAST.CDS.654, Aliivibrio_sp._A31_bc75__testmultiplegenomes.RAST.CDS.2010, Aliivibrio_sp._A31_bc75__testmultiplegenomes.RAST.CDS.28, Aliivibrio_sp._A31_bc75__testmultiplegenomes.RAST.CDS.2381, Aliivibrio_sp._A31_bc75__testmultiplegenomes.RAST.CDS.1824, Aliivibrio_sp._A31_bc75__testmultiplegenomes.RAST.CDS.2380, Aliivibrio_sp._A31_bc75__testmultiplegenomes.RAST.CDS.29, Aliivibrio_sp._A31_bc75__testmultiplegenomes.RAST.CDS.30, Aliivibrio_sp._A31_bc75__testmultiplegenomes.RAST.CDS.33, Aliivibrio_sp._A31_bc75__testmultiplegenomes.RAST.CDS.32